Nitrogen metabolism in an organism or community that the file does not name
Subsystem of Model Exported from COBRA Toolbox (emilpaulitz/PCM), a genome-scale metabolic model of an organism or community that the file does not name. It holds 8 reactions and 8 genes.

1. ATP:carbamate phosphotransferase (R01395), EC 6.3.5.5
   Adenosine 5-triphosphate + Carbamate <-> Adenosine 5-diphosphate + H+, proton + Carbamoyl phosphate  (chloroplast)
   Genes: ATN13_1G36750 or ATN13_3G36840

2. L-glutamate:ferredoxin oxidoreductase (transaminating) (R00021), EC 1.4.7.1
   alpha-Ketoglutarate, 2-Oxoglutarate + Glutamine + 2 H+, proton + 2 Reduced ferredoxin -> 2 Glutamate + 2 Oxidized ferredoxin  (chloroplast)
   Genes: ATN13_2G40270 or ATN13_5G13020 or ATN13_5G52560

3. L-glutamate:NADP+ oxidoreductase (deaminating) (R00248), EC 1.4.1.13, 1.4.1.3, 1.4.1.4
   H2O, water + NADP+ + Glutamate <-> NADPH + Ammonia + alpha-Ketoglutarate, 2-Oxoglutarate + H+, proton  (chloroplast)
   Note: Imported from aragem model, gpr from Uniprot

4. L-glutamate:NAD+ oxidoreductase (transaminating) (R00093), EC 1.4.1.14
   NADH + alpha-Ketoglutarate, 2-Oxoglutarate + Glutamine + H+, proton -> NAD+ + 2 Glutamate  (chloroplast)
   Genes: ATN13_5G52560

5. L-glutamate:NAD+ oxidoreductase (deaminating) (R00243), EC 1.4.1.14, 1.4.1.2, 1.4.1.3
   H2O, water + NAD+ + Glutamate <-> NADH + Ammonia + alpha-Ketoglutarate, 2-Oxoglutarate + H+, proton  (chloroplast)
   Genes: At5g53460
   Note: Imported from aragem model, gpr from Uniprot

6. L-glutamate:NADP+ oxidoreductase (transaminating) (R00114), EC 1.4.1.13
   NADPH + alpha-Ketoglutarate, 2-Oxoglutarate + Glutamine + H+, proton -> NADP+ + 2 Glutamate  (chloroplast)
   Genes: ATN13_5G52560

7. carbonate hydro-lyase (carbon-dioxide-forming) (R10092), EC 4.2.1.1
   H+, proton + Bicarbonate <-> H2O, water + CO2, carbon dioxide  (chloroplast)
   Genes: ATN13_3G10570

8. carbon-dioxide:ammonia ligase (ADP-forming,carbamate-phosphorylating) (R00149), EC 6.3.4.16
   H2O, water + 2 Adenosine 5-triphosphate + CO2, carbon dioxide + Ammonia -> 2 Adenosine 5-diphosphate + Orthophosphate + 3 H+, proton + Carbamoyl phosphate  (chloroplast)
   Genes: At1g29900
   Note: Imported from aragem model, gpr from Uniprot

Genes: ATN13_2G40270, ATN13_5G13020, ATN13_5G52560, ATN13_1G36750, ATN13_3G36840, ATN13_3G10570, At1g29900, At5g53460